One subsystem of Gut microbiome atlas model msp_1156, a genome-scale metabolic model of Solobacterium moorei (metagenomic species pangenome msp_1156): 5 reactions.
The model file names no subsystems; reactions are grouped by the subsystem or pathway that their identifiers have in BiGG, VMH, KEGG or MetaCyc, so a group may be only a fragment of its pathway.

1. ATP:D-glucose 6-phosphotransferase, EC 2.7.1.1, 2.7.1.2
   ATP + D-Glucose → ADP + D-glucose-6-phosphate  (cytosol)

2. 1D-myo-Inositol 3-phosphate phosphahydrolase, EC 3.1.3.25
   H2O + Inositol 3-phosphate → Phosphate + H+ + L-Inositol  (cytosol)

3. dTTP:alpha-D-glucose-1-phosphate thymidylyltransferase, EC 2.7.7.24, 2.7.7.33
   Glucose-1-phosphate + TTP ⇌ PPi + dTDPglucose  (cytosol)

4. dTDPglucose 4,6-hydro-lyase, EC 4.2.1.46
   dTDPglucose → H2O + dTDP-4-oxo-6-deoxy-D-glucose  (cytosol)

5. dTDP-6-deoxy-L-mannose:NADP+ 4-oxidoreductase, EC 1.1.1.133
   NADPH + H+ + dTDP-4-oxo-L-rhamnose → NADP + dTDP-rhamnose  (cytosol)

Subsystem: Streptomycin biosynthesis